AGORA2 Enterococcus faecium EnGen0314: Beta-alanine metabolism
Organism: Enterococcus faecium EnGen0314
4 reactions and 12 genes.

1. Aminobutyraldehyde Dehydrogenase, EC 1.2.1.-, 1.2.1.19, 1.2.1.3
   4-Aminobutanal + H2O + NAD+ => 4-Aminobutanoate + 2 H+ + NADH  (cytosol)
   Genes: E6A31_RS02070 or UKE_RS17565
   Rhea 19108; KEGG R02549; MetaNetX MNXR95191

2. Aspartate 1-Decarboxylase, EC 4.1.1.11, 4.1.1.15
   L-aspartate + H+ => beta-alanine + CO2  (cytosol)
   Genes: 1158646.3.2823.peg
   Rhea 19500; KEGG R00489; MetaNetX MNXR96077

3. N-(D-1-carboxyethyl)-beta-alanine:NAD+ oxidoreductase(beta-alanine-forming)
   beta-Alanopine + H2O + NAD+ <=> beta-alanine + H+ + NADH + Pyruvate  (cytosol)
   Genes: UKE_RS11760 or E6A31_RS08325 or E6A31_RS08025 or WP_002288392.1 or UKE_RS11445 or UKE_RS14620 or UKE_RS12930

4. N-Acetyl-beta-alanine amidohydrolase
   H2O + N-Acetyl-beta-alanine <=> Acetate + beta-alanine  (cytosol)
   Genes: nagA or UKE_RS14335

Genes: E6A31_RS02070, UKE_RS17565, 1158646.3.2823.peg, UKE_RS11760, E6A31_RS08325, E6A31_RS08025, WP_002288392.1, UKE_RS11445, UKE_RS14620, UKE_RS12930, nagA, UKE_RS14335